One subsystem of 2702.95 (emmamglass/bacterialvaginosis_interactions), a genome-scale metabolic model of Gardnerella vaginalis: 10 reactions and 6 genes.
The model file names no subsystems; reactions are grouped by the subsystem or pathway that their identifiers have in BiGG, VMH, KEGG or MetaCyc, so a group may be only a fragment of its pathway.
Gene identifiers with a prefix, such as bka:AH68_02315, appear to be sequence matches in KEGG and can belong to other species.

reaction | equation | compartment | EC | gene rule | PMID
Gtp 8,9-Hydrolase | H2O + GTP → Formamidopyrimidine nucleoside triphosphate + H+ | cytosol | 3.5.4.16 | bka:AH68_02315 or fva:FV113G1_34140 | -
Formamidopyrimidine Nucleoside Triphosphate Amidohydrolase | H2O + Formamidopyrimidine nucleoside triphosphate ⇌ Formate + 2,5-Diaminopyrimidine nucleoside triphosphate + H+ | cytosol | 3.5.4.16 | bka:AH68_02315 or fva:FV113G1_34140 | -
2,5-Diaminopyrimidine Nucleoside Triphosphate Mutase | 2,5-Diaminopyrimidine nucleoside triphosphate ⇌ 2,5-Diamino-6-(5'-triphosphoryl-3',4'-trihydroxy-2'-oxopentyl)- amino-4-oxopyrimidine | cytosol | 3.5.4.16 | bka:AH68_02315 or fva:FV113G1_34140 | -
2-Amino-4-Hydroxy-6-(Erythro-1,2,3-Trihydroxypropyl) Dihydropteridine Triphosphate Hydrolase | 2,5-Diamino-6-(5'-triphosphoryl-3',4'-trihydroxy-2'-oxopentyl)- amino-4-oxopyrimidine → 7,8-Dihydroneopterin 3'-triphosphate + H2O | cytosol | 3.5.4.16 | bka:AH68_02315 or fva:FV113G1_34140 | -
Aminodeoxychorismate Synthase | L-Glutamine + Chorismate ⇌ ADC + L-Glutamate | cytosol | 2.6.1.85 | rha:RHA1_ro06665 | -
7,8-dihydrofolate synthetase | ATP + L-Glutamate + Dihydropteroate → ADP + Phosphate + H+ + Dihydrofolate | cytosol | 6.3.2.12, 6.3.2.17 | pdo:PSDT_0643 | -
Dihydroneopterin Aldolase | Dihydroneopterin ⇌ Glycolaldehyde + 6-hydroxymethyl dihydropterin | cytosol | 4.1.2.25 | sij:SCIP_0423 | -
2-Amino-4-hydroxy-6-hydroxymethyl-7,8-dihydropteridine:4- | 6-hydroxymethyl dihydropterin + ABEE ⇌ H2O + Dihydropteroate | cytosol | 2.5.1.15 | badl:BADO_0416 | -
2-amino-4-hydroxy-6-hydroxymethyldihydropteridine diphosphokinase | ATP + 6-hydroxymethyl dihydropterin ⇌ AMP + 2 H+ + 2-Amino-4-hydroxy-6-hydroxymethyl-7-8-dihydropteridinediphosphate | cytosol | 2.7.6.3 | sij:SCIP_0423 | -
(2-amino-4-hydroxy-7,8-dihydropteridin-6-yl)methyl-diphosphate:4-aminobenzoate 2-amino-4-hydroxydihydropteridine-6-methenyltransferase | ABEE + 2-Amino-4-hydroxy-6-hydroxymethyl-7-8-dihydropteridinediphosphate → Dihydropteroate + PPi | cytosol | 2.5.1.15 | badl:BADO_0416 | -

Genes: bka:AH68_02315, fva:FV113G1_34140, badl:BADO_0416, rha:RHA1_ro06665, pdo:PSDT_0643, sij:SCIP_0423

Subsystem: Folate biosynthesis